One subsystem of AGORA2 Salmonella enterica subsp enterica serovar Enteritidis str CHS44, a genome-scale metabolic model of Salmonella enterica subsp enterica serovar Enteritidis str CHS44, version 2.01: 419 reactions (part 1 of 2).

reaction | equation | compartment | EC | gene rule | PMID
(S)-propane-1,2-diol diffusion extracellular to periplasm | (S)-propane-1,2-diol [extracellular space] <=> (S)-propane-1,2-diol [periplasm] | several | - | - | -
S-Propane-1,2-diol facilitated transport, periplasmatic | (S)-propane-1,2-diol [periplasm] <=> (S)-propane-1,2-diol [cytosol] | several | - | - | -
1,5-Diaminopentane diffusion extracellular to periplasm | 1,5-Diaminopentane [extracellular space] <=> 1,5-Diaminopentane [periplasm] | several | - | - | -
Lysine/Cadaverine antiporter, periplasmatic | 1,5-Diaminopentane [cytosol] + H+ [periplasm] + L-lysine [periplasm] <=> 1,5-Diaminopentane [periplasm] + H+ [cytosol] + L-lysine [cytosol] | several | - | - | -
L-lysine reversible transport via proton symport, periplasmatic | H+ [periplasm] + L-lysine [periplasm] <=> H+ [cytosol] + L-lysine [cytosol] | several | - | - | -
L-lysine transport out via proton antiport (cytoplasm to extracellular), periplasmatic | H+ [periplasm] + L-lysine [cytosol] => H+ [cytosol] + L-lysine [periplasm] | several | - | - | -
L-lysine diffusion extracellular to periplasm | L-lysine [extracellular space] <=> L-lysine [periplasm] | several | - | - | -
1,5-Diaminopentane (cadaverine) export, periplasmatic | 1,5-Diaminopentane [cytosol] => 1,5-Diaminopentane [periplasm] | several | - | - | -
2-Dehydro-3-deoxy-D-gluconate diffusion extracellular to periplasm | 2-Dehydro-3-deoxy-D-gluconate [extracellular space] <=> 2-Dehydro-3-deoxy-D-gluconate [periplasm] | several | - | - | -
2-dehydro-3-deoxy-D-gluconate transport via proton symport, reversible, periplasmatic | 2-Dehydro-3-deoxy-D-gluconate [periplasm] + H+ [periplasm] <=> 2-Dehydro-3-deoxy-D-gluconate [cytosol] + H+ [cytosol] | several | - | - | -
2-Demethylmenaquinone 8 diffusion extracellular to periplasm | 2-Demethylmenaquinone 8 [extracellular space] <=> 2-Demethylmenaquinone 8 [periplasm] | several | - | - | -
2-Demethylmenaquinone 8 uptake via ABC transporter, periplasmatic | 2-Demethylmenaquinone 8 [periplasm] + ATP [cytosol] + H2O [cytosol] => 2-Demethylmenaquinone 8 [cytosol] + ADP [cytosol] + H+ [cytosol] + phosphate [cytosol] | several | - | - | -
(3,4-dihydroxyphenyl)acetate diffusion extracellular to periplasm | (3,4-dihydroxyphenyl)acetate [extracellular space] <=> (3,4-dihydroxyphenyl)acetate [periplasm] | several | - | - | -
(3,4-dihydroxyphenyl)acetate transport in via proton symport reversible, periplasmatic | (3,4-dihydroxyphenyl)acetate [periplasm] + H+ [periplasm] <=> (3,4-dihydroxyphenyl)acetate [cytosol] + H+ [cytosol] | several | - | - | -
L-dopa diffusion extracellular to periplasm | L-dopa [extracellular space] <=> L-dopa [periplasm] | several | - | - | -
L-Dopa/Dopamine antiport, periplasmatic | L-dopa [periplasm] + Dopamine [cytosol] <=> L-dopa [cytosol] + Dopamine [periplasm] | several | - | - | -
Dopamine diffusion extracellular to periplasm | Dopamine [extracellular space] <=> Dopamine [periplasm] | several | - | - | -
3-Hydroxyphenylacetate diffusion extracellular to periplasm | 3-Hydroxyphenylacetate [extracellular space] <=> 3-Hydroxyphenylacetate [periplasm] | several | - | - | -
3-Hydroxyphenylacetate transport in via proton symport reversible, periplasmatic | 3-Hydroxyphenylacetate [periplasm] + H+ [periplasm] <=> 3-Hydroxyphenylacetate [cytosol] + H+ [cytosol] | several | - | - | -
4-Aminobutanoate diffusion extracellular to periplasm | 4-Aminobutanoate [extracellular space] <=> 4-Aminobutanoate [periplasm] | several | - | - | -
Transport of 4-Aminobutyrate  via Proton Symport, Reversible, periplasmatic | 4-Aminobutanoate [periplasm] + H+ [periplasm] <=> 4-Aminobutanoate [cytosol] + H+ [cytosol] | several | - | - | -
(4-hydroxyphenyl)acetaldehyde diffusion extracellular to periplasm | (4-hydroxyphenyl)acetaldehyde [extracellular space] <=> (4-hydroxyphenyl)acetaldehyde [periplasm] | several | - | - | -
(4-hydroxyphenyl)acetaldehyde transport in via proton symport reversible, periplasmatic | (4-hydroxyphenyl)acetaldehyde [periplasm] + H+ [periplasm] <=> (4-hydroxyphenyl)acetaldehyde [cytosol] + H+ [cytosol] | several | - | - | -
5-aminosalicylic acid (Mesalamine) diffusion extracellular to periplasm | 5-Aminosalicylic Acid (Mesalamine) [extracellular space] <=> 5-Aminosalicylic Acid (Mesalamine) [periplasm] | several | - | - | -
5-aminosalicylic acid permease, periplasmatic | 5-Aminosalicylic Acid (Mesalamine) [periplasm] <=> 5-Aminosalicylic Acid (Mesalamine) [cytosol] | several | - | - | -
5-Fluorouracil diffusion extracellular to periplasm | 5-Fluorouracil [extracellular space] <=> 5-Fluorouracil [periplasm] | several | - | - | -
5-Fluorouracil transport via Faciliated Diffusion, periplasmatic | 5-Fluorouracil [periplasm] <=> 5-Fluorouracil [cytosol] | several | - | - | -
7-Aminoclonazepam diffusion extracellular to periplasm | 7-Aminoclonazepam [extracellular space] <=> 7-Aminoclonazepam [periplasm] | several | - | - | -
N-Acetyl-5-Aminosalicylic Acid permease, periplasmatic | N-Acetyl-5-Aminosalicylic Acid [cytosol] <=> N-Acetyl-5-Aminosalicylic Acid [periplasm] | several | - | - | -
N-Acetyl-5-Aminosalicylic Acid diffusion extracellular to periplasm | N-Acetyl-5-Aminosalicylic Acid [extracellular space] <=> N-Acetyl-5-Aminosalicylic Acid [periplasm] | several | - | - | -
acetaldehyde diffusion extracellular to periplasm | Acetaldehyde [extracellular space] <=> Acetaldehyde [periplasm] | several | - | - | -
Acetaldehyde Reversible Transport, periplasmatic | Acetaldehyde [periplasm] <=> Acetaldehyde [cytosol] | several | - | - | -
N-acetyl-D-glucosamine diffusion extracellular to periplasm | N-acetyl-D-glucosamine [extracellular space] <=> N-acetyl-D-glucosamine [periplasm] | several | - | - | -
N-acetylglucosamine transport via proton symport irreversible, periplasmatic | N-acetyl-D-glucosamine [periplasm] + H+ [periplasm] => N-acetyl-D-glucosamine [cytosol] + H+ [cytosol] | several | - | - | -
N-Acetyl-D-glucosamine transport via PEP:Pyr PTS, periplasmatic | N-acetyl-D-glucosamine [periplasm] + Phosphoenolpyruvate [cytosol] => N-acetyl-D-glucosamine 6-phosphate(2-) [cytosol] + Pyruvate [cytosol] | several | - | - | -
Transport of Pyruvate Reversible via Proton Symport, periplasmatic | H+ [periplasm] + Pyruvate [periplasm] <=> H+ [cytosol] + Pyruvate [cytosol] | several | - | - | -
N-Acetylisoniazid permease, periplasmatic | N-Acetylisoniazid [cytosol] <=> N-Acetylisoniazid [periplasm] | several | - | - | -
N-Acetylisoniazid diffusion extracellular to periplasm | N-Acetylisoniazid [extracellular space] <=> N-Acetylisoniazid [periplasm] | several | - | - | -
N-acetylneuraminate diffusion extracellular to periplasm | N-acetylneuraminate [extracellular space] <=> N-acetylneuraminate [periplasm] | several | - | - | -
N-acetylneuraminic acid uptake via ABC transporter, periplasmatic | N-acetylneuraminate [periplasm] + ATP [cytosol] + H2O [cytosol] => N-acetylneuraminate [cytosol] + ADP [cytosol] + H+ [cytosol] + phosphate [cytosol] | several | - | - | -
acetate diffusion extracellular to periplasm | Acetate [extracellular space] <=> Acetate [periplasm] | several | - | - | -
acetate transporter, periplasmatic | Acetate [periplasm] <=> Acetate [cytosol] | several | - | - | -
Adenine diffusion extracellular to periplasm | Adenine [extracellular space] <=> Adenine [periplasm] | several | - | - | -
Adenosylcobalamin diffusion extracellular to periplasm | Adenosylcobalamin [extracellular space] <=> Adenosylcobalamin [periplasm] | several | - | - | -
Adenosylcobalamin transport via ABC system, periplasmatic | Adenosylcobalamin [periplasm] + ATP [cytosol] + H2O [cytosol] => Adenosylcobalamin [cytosol] + ADP [cytosol] + H+ [cytosol] + phosphate [cytosol] | several | - | - | -
Release of B12 by SIMPle Diffusion, periplasmatic | Adenosylcobalamin [cytosol] => Adenosylcobalamin [periplasm] | several | - | - | -
2-Oxoglutarate diffusion extracellular to periplasm | 2-Oxoglutarate [extracellular space] <=> 2-Oxoglutarate [periplasm] | several | - | - | -
2-oxoglutarate reversible transport via symport, periplasmatic | 2-Oxoglutarate [periplasm] + H+ [periplasm] <=> 2-Oxoglutarate [cytosol] + H+ [cytosol] | several | - | - | -
L-alanyl-L-aspartate diffusion extracellular to periplasm | L-alanyl-L-aspartate [extracellular space] <=> L-alanyl-L-aspartate [periplasm] | several | - | - | -
L-alanyl-L-aspartate transport via ABC system, periplasmatic | L-alanyl-L-aspartate [periplasm] + ATP [cytosol] + H2O [cytosol] => ADP [cytosol] + L-alanyl-L-aspartate [cytosol] + H+ [cytosol] + phosphate [cytosol] | several | - | - | -
L-alanyl-L-glutamine diffusion extracellular to periplasm | L-alanyl-L-glutamine [extracellular space] <=> L-alanyl-L-glutamine [periplasm] | several | - | - | -
L-alanyl-L-glutamine transport via ABC system, periplasmatic | L-alanyl-L-glutamine [periplasm] + ATP [cytosol] + H2O [cytosol] => ADP [cytosol] + L-alanyl-L-glutamine [cytosol] + H+ [cytosol] + phosphate [cytosol] | several | - | - | -
L-alanyl-L-glutamate diffusion extracellular to periplasm | L-alanyl-L-glutamate [extracellular space] <=> L-alanyl-L-glutamate [periplasm] | several | - | - | -
L-alanyl-L-glutamate transport via ABC system, periplasmatic | L-alanyl-L-glutamate [periplasm] + ATP [cytosol] + H2O [cytosol] => ADP [cytosol] + L-alanyl-L-glutamate [cytosol] + H+ [cytosol] + phosphate [cytosol] | several | - | - | -
L-alanylglycine diffusion extracellular to periplasm | L-alanylglycine [extracellular space] <=> L-alanylglycine [periplasm] | several | - | - | -
L-alanylglycine transport via ABC system, periplasmatic | L-alanylglycine [periplasm] + ATP [cytosol] + H2O [cytosol] => ADP [cytosol] + L-alanylglycine [cytosol] + H+ [cytosol] + phosphate [cytosol] | several | - | - | -
L-alanyl-L-histidine diffusion extracellular to periplasm | L-alanyl-L-histidine [extracellular space] <=> L-alanyl-L-histidine [periplasm] | several | - | - | -
L-alanyl-L-histidine transport via ABC system, periplasmatic | L-alanyl-L-histidine [periplasm] + ATP [cytosol] + H2O [cytosol] => ADP [cytosol] + L-alanyl-L-histidine [cytosol] + H+ [cytosol] + phosphate [cytosol] | several | - | - | -
L-alanyl-L-leucine diffusion extracellular to periplasm | L-alanyl-L-leucine [extracellular space] <=> L-alanyl-L-leucine [periplasm] | several | - | - | -
L-alanyl-L-leucine transport via ABC system, periplasmatic | L-alanyl-L-leucine [periplasm] + ATP [cytosol] + H2O [cytosol] => ADP [cytosol] + L-alanyl-L-leucine [cytosol] + H+ [cytosol] + phosphate [cytosol] | several | - | - | -
L-alanyl-L-threonine diffusion extracellular to periplasm | L-alanyl-L-threonine [extracellular space] <=> L-alanyl-L-threonine [periplasm] | several | - | - | -
L-alanyl-L-threonine transport via ABC system, periplasmatic | L-alanyl-L-threonine [periplasm] + ATP [cytosol] + H2O [cytosol] => ADP [cytosol] + L-alanyl-L-threonine [cytosol] + H+ [cytosol] + phosphate [cytosol] | several | - | - | -
D-alanine diffusion extracellular to periplasm | D-alanine [extracellular space] <=> D-alanine [periplasm] | several | - | - | -
D-Alanine Transport via Proton Symport, periplasmatic | D-alanine [periplasm] + H+ [periplasm] <=> D-alanine [cytosol] + H+ [cytosol] | several | - | - | -
L-alanine diffusion extracellular to periplasm | L-alanine [extracellular space] <=> L-alanine [periplasm] | several | - | - | -
Transport of Alanine via Pat4, periplasmatic | L-alanine [periplasm] <=> L-alanine [cytosol] | several | - | - | -
L-alanine transport in via proton symport, periplasmatic | L-alanine [periplasm] + H+ [periplasm] => L-alanine [cytosol] + H+ [cytosol] | several | - | - | -
Allantoin diffusion extracellular to periplasm | Allantoin [extracellular space] <=> Allantoin [periplasm] | several | - | - | -
Allatoin transport in via proton symport, periplasmatic | Allantoin [periplasm] + H+ [periplasm] <=> Allantoin [cytosol] + H+ [cytosol] | several | - | - | -
7-Amino Nitrozepam diffusion extracellular to periplasm | 7-Amino Nitrozepam [extracellular space] <=> 7-Amino Nitrozepam [periplasm] | several | - | - | -
Arabinotriose diffusion extracellular to periplasm | Arabinotriose [extracellular space] <=> Arabinotriose [periplasm] | several | - | - | -
D-Arabinose diffusion extracellular to periplasm | D-Arabinose [extracellular space] <=> D-Arabinose [periplasm] | several | - | - | -
D-Arabinose transport via proton symport, periplasmatic | D-Arabinose [periplasm] + H+ [periplasm] <=> D-Arabinose [cytosol] + H+ [cytosol] | several | - | - | -
L-arabinose diffusion extracellular to periplasm | L-arabinose [extracellular space] <=> L-arabinose [periplasm] | several | - | - | -
L-arabinose transport via ABC system, periplasmatic | L-arabinose [periplasm] + ATP [cytosol] + H2O [cytosol] => ADP [cytosol] + L-arabinose [cytosol] + H+ [cytosol] + phosphate [cytosol] | several | 3.6.3.17 | - | -
Arbutin diffusion extracellular to periplasm | Arbutin [extracellular space] <=> Arbutin [periplasm] | several | - | - | -
arbutin transport via PEP:Pyr PTS, periplasmatic | Arbutin [periplasm] + Phosphoenolpyruvate [cytosol] => Arbutin 6-phosphate [cytosol] + Pyruvate [cytosol] | several | - | - | -
L-arginine diffusion extracellular to periplasm | L-arginine [extracellular space] <=> L-arginine [periplasm] | several | - | - | -
Y+Lat2 Utilized Transport, periplasmatic | L-arginine [periplasm] + Ornithine [cytosol] <=> L-arginine [cytosol] + Ornithine [periplasm] | several | - | - | -
ornithine transport via ABC system, periplasmatic | ATP [cytosol] + H2O [cytosol] + Ornithine [periplasm] => ADP [cytosol] + H+ [cytosol] + Ornithine [cytosol] + phosphate [cytosol] | several | 3.6.3.21 | - | -
orntithine reversible transport in via proton symport, periplasmatic | H+ [periplasm] + Ornithine [periplasm] <=> H+ [cytosol] + Ornithine [cytosol] | several | - | - | -
putrescine/ornithine antiporter, periplasmatic | Ornithine [cytosol] + Putrescine [periplasm] <=> Ornithine [periplasm] + Putrescine [cytosol] | several | - | - | -
Ornithine diffusion extracellular to periplasm | Ornithine [extracellular space] <=> Ornithine [periplasm] | several | - | - | -
L-aspartate diffusion extracellular to periplasm | L-aspartate [extracellular space] <=> L-aspartate [periplasm] | several | - | - | -
L-aspartate transport via ABC system, periplasmatic | L-aspartate [periplasm] + ATP [cytosol] + H2O [cytosol] => ADP [cytosol] + L-aspartate [cytosol] + H+ [cytosol] + phosphate [cytosol] | several | 3.6.3.21 | - | -
Aspartate transport via proton symport (2 H) irreversible, periplasmatic | L-aspartate [periplasm] + 2 H+ [periplasm] => L-aspartate [cytosol] + 2 H+ [cytosol] | several | - | - | -
L-asparate transport via proton symport (3 H), periplasmatic | L-aspartate [periplasm] + 3 H+ [periplasm] => L-aspartate [cytosol] + 3 H+ [cytosol] | several | - | - | -
(R)-3-hydroxybutyrate diffusion extracellular to periplasm | (R)-3-hydroxybutyrate [extracellular space] <=> (R)-3-hydroxybutyrate [periplasm] | several | - | - | -
Transport of (R)-3-hydroxybutanoate [extraorganism-cytosol](passive), periplasmatic | (R)-3-hydroxybutyrate [periplasm] <=> (R)-3-hydroxybutyrate [cytosol] | several | - | - | -
Benzamide transport via proton symport, periplasm | Benzamide [periplasm] + H+ [periplasm] <=> Benzamide [cytosol] + H+ [cytosol] | several | - | - | -
beta-glucuronidase reaction product export Benzoate, periplasmatic | benzoate [cytosol] => benzoate [periplasm] | several | - | - | -
benzoate diffusion extracellular to periplasm | benzoate [extracellular space] <=> benzoate [periplasm] | several | - | - | -
chenodeoxycholate diffusion extracellular to periplasm | chenodeoxycholate [extracellular space] <=> chenodeoxycholate [periplasm] | several | - | - | -
calcium(2+) diffusion extracellular to periplasm | calcium(2+) [extracellular space] <=> calcium(2+) [periplasm] | several | 3.6.3.8 | - | -
Calcium transport via proton antiport, irreversible, periplasmatic | calcium(2+) [periplasm] + H+ [cytosol] => calcium(2+) [cytosol] + H+ [periplasm] | several | - | - | -
Cob(I)alamin diffusion extracellular to periplasm | Cob(I)alamin [extracellular space] <=> Cob(I)alamin [periplasm] | several | - | - | -
Cob(1)alamin transport via ABC system, periplasmatic | ATP [cytosol] + Cob(I)alamin [periplasm] + H2O [cytosol] => ADP [cytosol] + Cob(I)alamin [cytosol] + H+ [cytosol] + phosphate [cytosol] | several | 3.6.3.33 | - | -
Cobalamin secretion, periplasmatic | Cob(I)alamin [cytosol] => Cob(I)alamin [periplasm] | several | - | - | -
Cob(II)alamin diffusion extracellular to periplasm | Cob(II)alamin [extracellular space] <=> Cob(II)alamin [periplasm] | several | - | - | -
Cob(II)alamin transport via ABC system, periplasmatic | ATP [cytosol] + Cob(II)alamin [periplasm] + H2O [cytosol] => ADP [cytosol] + Cob(II)alamin [cytosol] + H+ [cytosol] + phosphate [cytosol] | several | - | - | -
cadmium transport out via ABC system, periplasmatic | ATP [cytosol] + Cadmium [cytosol] + H2O [cytosol] => ADP [cytosol] + Cadmium [periplasm] + H+ [cytosol] + phosphate [cytosol] | several | - | - | -
Cadmium diffusion extracellular to periplasm | Cadmium [extracellular space] <=> Cadmium [periplasm] | several | - | - | -
L-cysteinylglycine diffusion extracellular to periplasm | L-cysteinylglycine [extracellular space] <=> L-cysteinylglycine [periplasm] | several | - | - | -
L-cysteinylglycine transport via ABC system, periplasmatic | ATP [cytosol] + L-cysteinylglycine [periplasm] + H2O [cytosol] => ADP [cytosol] + L-cysteinylglycine [cytosol] + H+ [cytosol] + phosphate [cytosol] | several | - | - | -
Chloramphenicol diffusion extracellular to periplasm | Chloramphenicol [extracellular space] <=> Chloramphenicol [periplasm] | several | - | - | -
Cholate diffusion extracellular to periplasm | Cholate [extracellular space] <=> Cholate [periplasm] | several | - | - | -
Citrate diffusion extracellular to periplasm | Citrate [extracellular space] <=> Citrate [periplasm] | several | - | - | -
citrate transport in via proton symport, periplasmatic | Citrate [periplasm] + H+ [periplasm] => Citrate [cytosol] + H+ [cytosol] | several | - | - | -
Citrate transport via succinate antiport, periplasmatic | Citrate [periplasm] + Succinate [cytosol] <=> Citrate [cytosol] + Succinate [periplasm] | several | - | - | -
succinate transport via proton symport (2 H), periplasmatic | 2 H+ [periplasm] + Succinate [periplasm] => 2 H+ [cytosol] + Succinate [cytosol] | several | - | - | -
Succinate transport via diffusion, periplasmatic | Succinate [cytosol] <=> Succinate [periplasm] | several | - | - | -
Succintate transport via proton symport (3 H), periplasmatic | 3 H+ [periplasm] + Succinate [periplasm] => 3 H+ [cytosol] + Succinate [cytosol] | several | - | - | -
Succinate diffusion extracellular to periplasm | Succinate [extracellular space] <=> Succinate [periplasm] | several | - | - | -
Chloride diffusion extracellular to periplasm | Chloride [extracellular space] <=> Chloride [periplasm] | several | - | - | -
Major Facilitator(MFS) TCDB:2.A.1.14.6, periplasmatic | Chloride [periplasm] <=> Chloride [cytosol] | several | - | - | -
carbon dioxide diffusion extracellular to periplasm | CO2 [extracellular space] <=> CO2 [periplasm] | several | - | - | -
CO2 Transporter via Diffusion, periplasmatic | CO2 [periplasm] <=> CO2 [cytosol] | several | - | - | -
Co2+ diffusion extracellular to periplasm | Co2+ [extracellular space] <=> Co2+ [periplasm] | several | - | - | -
cobalt transport in/out via permease (no H+), periplasmatic | Co2+ [cytosol] <=> Co2+ [periplasm] | several | - | - | -
L-Carnitine diffusion extracellular to periplasm | L-Carnitine [extracellular space] <=> L-Carnitine [periplasm] | several | - | - | -
Carnitine/butyrobetaine antiporter, periplasmatic | L-Carnitine [periplasm] + gamma-butyrobetaine [cytosol] <=> L-Carnitine [cytosol] + gamma-butyrobetaine [periplasm] | several | - | - | -
gamma-butyrobetaine diffusion extracellular to periplasm | gamma-butyrobetaine [extracellular space] <=> gamma-butyrobetaine [periplasm] | several | - | - | -
cytosine diffusion extracellular to periplasm | cytosine [extracellular space] <=> cytosine [periplasm] | several | - | - | -
cytosine transport in via proton symport, periplasmatic | cytosine [periplasm] + H+ [periplasm] => cytosine [cytosol] + H+ [cytosol] | several | - | - | -
crotonobetaine diffusion extracellular to periplasm | crotonobetaine [extracellular space] <=> crotonobetaine [periplasm] | several | - | - | -
Crotonobetaine transport, periplasmatic | crotonobetaine [cytosol] => crotonobetaine [periplasm] | several | - | - | -
Cu2+ diffusion extracellular to periplasm | Cu2+ [extracellular space] <=> Cu2+ [periplasm] | several | - | - | -
Copper transport via ABC system, periplasmatic | ATP [cytosol] + Cu2+ [periplasm] + H2O [cytosol] => ADP [cytosol] + Cu2+ [cytosol] + H+ [cytosol] + phosphate [cytosol] | several | - | - | -
Copper export via ATPase, periplasmatic | ATP [cytosol] + Cu2+ [cytosol] + H2O [cytosol] => ADP [cytosol] + Cu2+ [periplasm] + H+ [cytosol] + phosphate [cytosol] | several | - | - | -
L-cysteine diffusion extracellular to periplasm | L-cysteine [extracellular space] <=> L-cysteine [periplasm] | several | - | - | -
L-cysteine reversible transport via proton symport, periplasmatic | L-cysteine [periplasm] + H+ [periplasm] <=> L-cysteine [cytosol] + H+ [cytosol] | several | - | - | -
Clonazepam diffusion extracellular to periplasm | Clonazepam [extracellular space] <=> Clonazepam [periplasm] | several | - | - | -
deoxycholic acid diffusion extracellular to periplasm | deoxycholic acid [extracellular space] <=> deoxycholic acid [periplasm] | several | - | - | -
Gemcitabine diffusion extracellular to periplasm | Gemcitabine [extracellular space] <=> Gemcitabine [periplasm] | several | - | - | -
Cytidine Deaminase (Gemcitabine), periplasmatic | Gemcitabine + H2O + H+ => 2,2-Difluorodeoxyuridine + Ammonium | periplasm | - | - | -
2,2-Difluorodeoxyuridine diffusion extracellular to periplasm | 2,2-Difluorodeoxyuridine [extracellular space] <=> 2,2-Difluorodeoxyuridine [periplasm] | several | - | - | -
glycochenodeoxycholate diffusion extracellular to periplasm | glycochenodeoxycholate [extracellular space] <=> glycochenodeoxycholate [periplasm] | several | - | - | -
Dimethyl sulfoxide diffusion extracellular to periplasm | Dimethyl sulfoxide [extracellular space] <=> Dimethyl sulfoxide [periplasm] | several | - | - | -
Dimethyl sulfide diffusion extracellular to periplasm | Dimethyl sulfide [extracellular space] <=> Dimethyl sulfide [periplasm] | several | - | - | -
2-deoxy-D-ribose diffusion extracellular to periplasm | 2-deoxy-D-ribose [extracellular space] <=> 2-deoxy-D-ribose [periplasm] | several | - | - | -
Deoxyribose transport via ABC system, periplasmatic | ATP [cytosol] + 2-deoxy-D-ribose [periplasm] + H2O [cytosol] => ADP [cytosol] + 2-deoxy-D-ribose [cytosol] + H+ [cytosol] + phosphate [cytosol] | several | - | - | -
etha[c] diffusion extracellular to periplasm | Ethanolamine [extracellular space] <=> Ethanolamine [periplasm] | several | - | - | -
Ethanolamine transport in via proton symport, periplasmatic | Ethanolamine [periplasm] + H+ [periplasm] => Ethanolamine [cytosol] + H+ [cytosol] | several | - | - | -
ethanol diffusion extracellular to periplasm | Ethanol [extracellular space] <=> Ethanol [periplasm] | several | - | - | -
ethanol reversible transport via proton symport, periplasmatic | Ethanol [periplasm] + H+ [periplasm] <=> Ethanol [cytosol] + H+ [cytosol] | several | - | - | -
5-Fluorocytosine diffusion extracellular to periplasm | 5-Fluorocytosine [extracellular space] <=> 5-Fluorocytosine [periplasm] | several | - | - | -
5-fluorocytosine transport via Faciliated Diffusion, periplasmatic | 5-Fluorocytosine [periplasm] <=> 5-Fluorocytosine [cytosol] | several | - | - | -
Fe2+ diffusion extracellular to periplasm | Fe2+ [extracellular space] <=> Fe2+ [periplasm] | several | - | - | -
iron (II) transport via ABC system, periplasmatic | ATP [cytosol] + Fe2+ [periplasm] + H2O [cytosol] => ADP [cytosol] + Fe2+ [cytosol] + H+ [cytosol] + phosphate [cytosol] | several | - | - | -
Fe3+ diffusion extracellular to periplasm | Fe3+ [extracellular space] <=> Fe3+ [periplasm] | several | - | - | -
iron (III) transport via ABC system, periplasmatic | ATP [cytosol] + Fe3+ [periplasm] + H2O [cytosol] => ADP [cytosol] + Fe3+ [cytosol] + H+ [cytosol] + phosphate [cytosol] | several | 3.6.3.30 | - | -
Ferrichrome diffusion extracellular to periplasm | Ferrichrome [extracellular space] <=> Ferrichrome [periplasm] | several | - | - | -
Ferrichrome transport via ABC module, periplasmatic | ATP [cytosol] + Ferrichrome [periplasm] + H2O [cytosol] => ADP [cytosol] + Ferrichrome [cytosol] + H+ [cytosol] + phosphate [cytosol] | several | 3.6.3.34 | - | -
Formate diffusion extracellular to periplasm | Formate [extracellular space] <=> Formate [periplasm] | several | - | - | -
formate transport in via proton symport, periplasmatic | Formate [periplasm] + H+ [periplasm] <=> Formate [cytosol] + H+ [cytosol] | several | - | - | -
D-Fructose diffusion extracellular to periplasm | D-Fructose [extracellular space] <=> D-Fructose [periplasm] | several | - | - | -
D-fructose transport via PEP:Pyr PTS, periplasmatic | D-Fructose [periplasm] + Phosphoenolpyruvate [cytosol] => D-Fructose 1-phosphate [cytosol] + Pyruvate [cytosol] | several | - | - | -
L-Fucose 1-phosphate diffusion extracellular to periplasm | L-Fucose 1-phosphate [extracellular space] <=> L-Fucose 1-phosphate [periplasm] | several | - | - | -
Fucose 1-phosphate transport via phosphate antiport, periplasmatic | L-Fucose 1-phosphate [periplasm] + 2 phosphate [cytosol] <=> L-Fucose 1-phosphate [cytosol] + 2 phosphate [periplasm] | several | - | - | -
L-fucose diffusion extracellular to periplasm | L-fucose [extracellular space] <=> L-fucose [periplasm] | several | - | - | -
L-fucose transport via proton symport (2 per proton), periplasmatic | 2 L-fucose [periplasm] + H+ [periplasm] <=> 2 L-fucose [cytosol] + H+ [cytosol] | several | - | - | -
Fumarate diffusion extracellular to periplasm | Fumarate [extracellular space] <=> Fumarate [periplasm] | several | - | - | -
Fumarate transport via proton symport (2 H), periplasmatic | Fumarate [periplasm] + 2 H+ [periplasm] => Fumarate [cytosol] + 2 H+ [cytosol] | several | - | - | -
fumarate reversible transport via symport, periplasmatic | Fumarate [periplasm] + H+ [periplasm] <=> Fumarate [cytosol] + H+ [cytosol] | several | - | - | -
D-Glucose 6-phosphate diffusion extracellular to periplasm | D-Glucose 6-phosphate [extracellular space] <=> D-Glucose 6-phosphate [periplasm] | several | - | - | -
Glucose-6-phosphate transport via phosphate antiport, periplasmatic | D-Glucose 6-phosphate [periplasm] + 2 phosphate [cytosol] => D-Glucose 6-phosphate [cytosol] + 2 phosphate [periplasm] | several | - | - | -
D-Galactonate diffusion extracellular to periplasm | D-Galactonate [extracellular space] <=> D-Galactonate [periplasm] | several | - | - | -
D-galactonate transport via proton symport, reversible, periplasmatic | D-Galactonate [periplasm] + H+ [periplasm] <=> D-Galactonate [cytosol] + H+ [cytosol] | several | - | - | -
D-Galactarate diffusion extracellular to periplasm | D-Galactarate [extracellular space] <=> D-Galactarate [periplasm] | several | - | - | -
galactarate transport in via proton symport, periplasmatic | D-Galactarate [periplasm] + H+ [periplasm] <=> D-Galactarate [cytosol] + H+ [cytosol] | several | - | - | -
galactitol diffusion extracellular to periplasm | galactitol [extracellular space] <=> galactitol [periplasm] | several | - | - | -
Galactitol transport via PEP:Pyr PTS, periplasmatic | galactitol [periplasm] + Phosphoenolpyruvate [cytosol] => Galactitol 1-phosphate [cytosol] + Pyruvate [cytosol] | several | - | - | -
galacturonate transport in via proton symport, periplasmatic | D-Galacturonate [cytosol] + H+ [cytosol] <=> D-Galacturonate [periplasm] + H+ [periplasm] | several | - | - | -
D-Galacturonate diffusion extracellular to periplasm | D-Galacturonate [extracellular space] <=> D-Galacturonate [periplasm] | several | - | - | -
D-Galactose diffusion extracellular to periplasm | D-Galactose [extracellular space] <=> D-Galactose [periplasm] | several | - | - | -
D-galactose transport via ABC system, periplasmatic | ATP [cytosol] + D-Galactose [periplasm] + H2O [cytosol] => ADP [cytosol] + D-Galactose [cytosol] + H+ [cytosol] + phosphate [cytosol] | several | 3.6.3.17 | - | -
D-Galactose Transport via Proton Symport, periplasmatic | D-Galactose [periplasm] + 2 H+ [periplasm] <=> D-Galactose [cytosol] + 2 H+ [cytosol] | several | - | - | -
D-Glucosamine diffusion extracellular to periplasm | D-Glucosamine [extracellular space] <=> D-Glucosamine [periplasm] | several | - | - | -
D-glucosamine transport via PEP:Pyr PTS, periplasmatic | D-Glucosamine [periplasm] + Phosphoenolpyruvate [cytosol] => D-Glucosamine 6-phosphate [cytosol] + Pyruvate [cytosol] | several | - | - | -
glucosamine transport (proton symport), periplasmatic | D-Glucosamine [periplasm] + H+ [periplasm] <=> D-Glucosamine [cytosol] + H+ [cytosol] | several | - | - | -
gamma-butyrobetaine transport, periplasmatic | gamma-butyrobetaine [cytosol] => gamma-butyrobetaine [periplasm] | several | - | - | -
glycolaldehyde diffusion extracellular to periplasm | glycolaldehyde [extracellular space] <=> glycolaldehyde [periplasm] | several | - | - | -
Glycoaldehydye reversible transport, periplasmatic | glycolaldehyde [periplasm] <=> glycolaldehyde [cytosol] | several | - | - | -
Glycocholate diffusion extracellular to periplasm | glycocholate [extracellular space] <=> glycocholate [periplasm] | several | - | - | -
D-gluconate diffusion extracellular to periplasm | D-gluconate [extracellular space] <=> D-gluconate [periplasm] | several | - | - | -
D-gluconate transport via proton symport, reversible, periplasmatic | D-gluconate [periplasm] + H+ [periplasm] <=> D-gluconate [cytosol] + H+ [cytosol] | several | - | - | -
D-glucarate(2-) diffusion extracellular to periplasm | D-glucarate(2-) [extracellular space] <=> D-glucarate(2-) [periplasm] | several | - | - | -
glucarate transport in via proton symport, periplasmatic | D-glucarate(2-) [periplasm] + H+ [periplasm] <=> D-glucarate(2-) [cytosol] + H+ [cytosol] | several | - | - | -
D-glucuronate diffusion extracellular to periplasm | D-glucuronate [extracellular space] <=> D-glucuronate [periplasm] | several | - | - | -
glucuronate transport in via proton symport, periplasmatic | D-glucuronate [periplasm] + H+ [periplasm] <=> D-glucuronate [cytosol] + H+ [cytosol] | several | - | - | -
D-glucose diffusion extracellular to periplasm | D-glucose [extracellular space] <=> D-glucose [periplasm] | several | - | - | -
D-glucose transport via ABC system, periplasmatic | ATP [cytosol] + D-glucose [periplasm] + H2O [cytosol] => ADP [cytosol] + D-glucose [cytosol] + H+ [cytosol] + phosphate [cytosol] | several | 3.6.3.17 | - | -
D-glucose transport via PEP:Pyr PTS, periplasmatic | D-glucose [periplasm] + Phosphoenolpyruvate [cytosol] => D-Glucose 6-phosphate [cytosol] + Pyruvate [cytosol] | several | - | - | -
D-glucose transport in via proton symport, periplasmatic | D-glucose [periplasm] + H+ [periplasm] => D-glucose [cytosol] + H+ [cytosol] | several | - | - | -
L-glutamine diffusion extracellular to periplasm | L-glutamine [extracellular space] <=> L-glutamine [periplasm] | several | - | - | -
L-glutamine transport via ABC system, periplasmatic | ATP [cytosol] + L-glutamine [periplasm] + H2O [cytosol] => ADP [cytosol] + L-glutamine [cytosol] + H+ [cytosol] + phosphate [cytosol] | several | 3.6.3.21 | - | -
L-glutamate diffusion extracellular to periplasm | L-glutamate [extracellular space] <=> L-glutamate [periplasm] | several | - | - | -
L-glutamate transport via ABC system, periplasmatic | ATP [cytosol] + L-glutamate [periplasm] + H2O [cytosol] => ADP [cytosol] + L-glutamate [cytosol] + H+ [cytosol] + phosphate [cytosol] | several | 3.6.3.21 | - | -
L-glutamate transport via proton symport, reversible, periplasmatic | L-glutamate [periplasm] + H+ [periplasm] <=> L-glutamate [cytosol] + H+ [cytosol] | several | - | - | -
Major Facilitator (Mfs) Tcdb:2.A.18.6.3, periplasmatic | L-glutamate [periplasm] + Sodium [periplasm] => L-glutamate [cytosol] + Sodium [cytosol] | several | - | - | -
Glycyl-L-asparagine diffusion extracellular to periplasm | Glycyl-L-asparagine [extracellular space] <=> Glycyl-L-asparagine [periplasm] | several | - | - | -
Glycyl-L-asparagine transport via ABC system, periplasmatic | ATP [cytosol] + Glycyl-L-asparagine [periplasm] + H2O [cytosol] => ADP [cytosol] + Glycyl-L-asparagine [cytosol] + H+ [cytosol] + phosphate [cytosol] | several | - | - | -
Glycyl-L-aspartate diffusion extracellular to periplasm | Glycyl-L-aspartate [extracellular space] <=> Glycyl-L-aspartate [periplasm] | several | - | - | -
Glycyl-L-aspartate transport via ABC system, periplasmatic | ATP [cytosol] + Glycyl-L-aspartate [periplasm] + H2O [cytosol] => ADP [cytosol] + Glycyl-L-aspartate [cytosol] + H+ [cytosol] + phosphate [cytosol] | several | - | - | -
glycine betaine diffusion extracellular to periplasm | glycine betaine [extracellular space] <=> glycine betaine [periplasm] | several | - | - | -
Glycine betaine transport via ABC system, periplasmatic | ATP [cytosol] + glycine betaine [periplasm] + H2O [cytosol] => ADP [cytosol] + glycine betaine [cytosol] + H+ [cytosol] + phosphate [cytosol] | several | - | - | -
Glycerol 3-phosphate diffusion extracellular to periplasm | Glycerol 3-phosphate [extracellular space] <=> Glycerol 3-phosphate [periplasm] | several | - | - | -

Subsystem: Transport, periplasmatic